One subsystem of Klebsiella_oxytoca_Metacyc (JunGeng/Microbiota-D3), a genome-scale metabolic model of Klebsiella oxytoca: 3 reactions and 3 genes.

- GTP + IMP + L-aspartate -> adenylo-succinate + GDP + 2 H+ + phosphate in the system. adenylosuccinate synthetase;adenylosuccinate synthase (EC 6.3.4.4), encoded by WP_032747626.1.
- adenylo-succinate <-> AMP + fumarate in the system. adenylosuccinate lyase (EC 4.3.2.2), encoded by WP_004131470.1.
- AMP + ATP <-> 2 ADP in the system. adenylate kinase;AMP kinase (EC 2.7.4.3), encoded by WP_004848363.1.

Subsystem: adenosine ribonucleotides de novo biosynthesis